Lactobacillus rhamnosus LOCK900 (Tjmoutinho/Lactobacillus): Histidine metabolism
Organism: Lacticaseibacillus rhamnosus
15 reactions and 15 genes.
The model file names no subsystems; reactions are grouped by the subsystem or pathway that their identifiers have in BiGG, VMH, KEGG or MetaCyc, so a group may be only a fragment of its pathway.

reaction | equation | compartment | EC | gene rule | PMID
rxn02320_c: 5-Amino-2-oxopentanoate:2-oxoglutarate aminotransferase | 2-Oxoglutarate + L-histidinol-phosphate <-> L-Glutamate + imidazole acetol-phosphate | cytosol | 2.6.1.9 | 1316933_._3_._peg_._1374 or 1316933_._3_._peg_._1384 | -
rxn00375_c: N-Formyl-L-glutamate amidohydrolase | H2O + N-Formyl-L-glutamate <-> L-Glutamate + Formate | cytosol | 3.5.1.68 | 1316933_._3_._peg_._1502 | -
rxn01639_c: N-Formimino-L-glutamate formiminohydrolase | L-Glutamate + Formamide -> H2O + N-Formimino-L-glutamate | cytosol | 3.5.3.8 | 1316933_._3_._peg_._1710 | -
rxn01641_c: 5-Formiminotetrahydrofolate:L-glutamate N-formiminotransferase | L-Glutamate + 5-Formiminotetrahydrofolate <-> Tetrahydrofolate + N-Formimino-L-glutamate | cytosol | 2.1.2.5 | 1316933_._3_._peg_._1578 | -
rxn00376_c: N-Formyl-L-aspartate amidohydrolase | H2O + N-Formyl-L-aspartate <-> L-Aspartate + Formate | cytosol | 3.5.1.15, 3.5.1.8 | 1316933_._3_._peg_._2697 | -
rxn00789_c: 1-(5-phospho-D-ribosyl)-ATP:diphosphate phospho-alpha-D-ribosyl-transferase | ATP + PRPP -> PPi + H+ + Phosphoribosyl-ATP | cytosol | 2.4.2.17 | 1316933_._3_._peg_._1383 | -
rxn02834_c: Phosphoribosyl-ATP pyrophosphohydrolase | H2O + Phosphoribosyl-ATP -> PPi + 2 H+ + Phosphoribosyl-AMP | cytosol | 3.6.1.31 | (1316933_._3_._peg_._1375 or 1316933_._3_._peg_._1376) and 1316933_._3_._peg_._1376 | -
rxn02835_c: 1-(5-phospho-D-ribosyl)-AMP 1,6-hydrolase | H2O + Phosphoribosyl-AMP <-> phosphoribosylformiminoaicar-phosphate | cytosol | 3.5.4.19 | (1316933_._3_._peg_._1375 or 1316933_._3_._peg_._1376) and 1316933_._3_._peg_._1376 | -
rxn03175_c: N-(5'-Phospho-D-ribosylformimino)-5-amino-1- (5''-phospho-D-ribosyl)-4-imidazolecarboxamide ketol-isomerase | H+ + phosphoribosylformiminoaicar-phosphate <-> phosphoribulosylformimino-AICAR-phosphate | cytosol | 5.3.1.16 | 1316933_._3_._peg_._1378 | -
rxn03135_c: Imidazole-glycerol-3-phosphate synthase | L-Glutamine + phosphoribulosylformimino-AICAR-phosphate -> L-Glutamate + 2 H+ + D-erythro-imidazol-glycerol-phosphate + AICAR | cytosol | 2.4.2.-, 4.1.3.-, 4.3.2.10 | 1316933_._3_._peg_._1377 | -
rxn02473_c: D-erythro-1-(Imidazol-4-yl)glycerol 3-phosphate hydro-lyase | D-erythro-imidazol-glycerol-phosphate -> H2O + imidazole acetol-phosphate | cytosol | 4.2.1.19 | 1316933_._3_._peg_._1380 | -
rxn02160_c: L-Histidinol-phosphate phosphohydrolase | H2O + L-histidinol-phosphate -> Phosphate + L-Histidinol | cytosol | 3.1.3.15 | 1316933_._3_._peg_._1150 | -
rxn02159_c: L-Histidinol:NAD+ oxidoreductase | NAD + L-Histidinol <-> NADH + H+ + L-Histidinal | cytosol | 1.1.1.23 | 1316933_._3_._peg_._1381 or 1316933_._3_._peg_._1381 | -
rxn00863_c: L-Histidinal:NAD+ oxidoreductase | H2O + NAD + L-Histidinal -> NADH + 2 H+ + L-Histidine | cytosol | 1.1.1.23 | 1316933_._3_._peg_._1381 or 1316933_._3_._peg_._1381 | -
rxn02353_c: beta-Alanyl-N(pai)-methyl-L-histidine hydrolase | H2O + Anserine <-> beta-Alanine + 1-Methylhistidine | cytosol | 3.4.13.20, 3.4.13.5 | 1316933_._3_._peg_._734 | -